AGORA2 Enterococcus faecalis CH188: Glutamate metabolism
Organism: Enterococcus faecalis CH188
9 reactions and 12 genes.

1. D-Glutamate hydro-lyase (cyclizing)
   D-Glutamate ⇌ 5-Oxo-D-proline + H2O  (cytosol)
   Genes: EFNG_RS11660 or WP_002380300.1

2. glutamate racemase, EC 5.1.1.3
   D-Glutamate ⇌ L-glutamate  (cytosol)
   Genes: 565644.5.1842.peg
   MetaNetX MNXR31606

3. L-Alanine Transaminase, EC 2.6.1.2
   2-Oxoglutarate + L-alanine ⇌ L-glutamate + Pyruvate  (cytosol)
   Genes: 565644.5.2401.peg
   Rhea 19456; KEGG R00258; MetaNetX MNXR95698

4. ATP:L-glutamate 1-phosphotransferase
   ATP + L-glutamate + H+ ⇌ ADP + L-Glutamyl 1-phosphate  (cytosol)
   Genes: WP_002357094.1 or EFNG_RS13400

5. Glutamine Synthetase, EC 6.3.1.2
   ATP + L-glutamate + Ammonium → ADP + L-glutamine + H+ + phosphate  (cytosol)
   Genes: 565644.5.1698_18.peg
   Rhea 16172; KEGG R00253; MetaNetX MNXR100024

6. L-Glutamate:NADP+ oxidoreductase (transaminating), EC 1.4.1.13
   2 L-glutamate + NADP+ ⇌ 2-Oxoglutarate + L-glutamine + H+ + NADPH  (cytosol)
   Genes: (EFNG_RS15830 or EFNG_RS15730) and unknown gene
   MetaNetX MNXR31609

7. glutamate dehydrogenase (NADP), EC 1.4.1.4
   L-glutamate + H2O + NADP+ ⇌ 2-Oxoglutarate + H+ + NADPH + Ammonium  (cytosol)
   Genes: 565644.5.1058_8.peg
   MetaNetX MNXR82980

8. glutamate synthase (NADH2), EC 1.4.1.13
   2-Oxoglutarate + L-glutamine + H+ + NADH → 2 L-glutamate + NAD+  (cytosol)
   Genes: 565644.5.2036_2.peg or 565644.5.2057_2.peg
   MetaNetX MNXR31608

9. 1-pyrroline-5-carboxylate dehydrogenase, EC 1.5.1.12
   1-Pyrroline-5-carboxylate + 2 H2O + NAD+ → L-glutamate + H+ + NADH  (cytosol)
   MetaNetX MNXR69619